Exchange and demand reactions in an organism or community that the file does not name
Subsystem of GCF_016697325.1 (pascalaldo/bigg_models_data), a genome-scale metabolic model of an organism or community that the file does not name. It holds 4 reactions.

Boundary reactions, extracellular space, both ways: 5-Dehydro-D-gluconate; Acetoacetate; Propanoyl phosphate.

Boundary reactions, cytosol, leaves the system: Siroheme.